One subsystem of Model Exported from COBRA Toolbox (emilpaulitz/PCM), a genome-scale metabolic model of an organism or community that the file does not name: 4 reactions and 6 genes.

- 4 H+, proton + Uroporphyrinogen_III → 4 CO2, carbon dioxide + Coproporphyrinogen_III in the chloroplast. uroporphyrinogen III decarboxylase d0 (EC 4.1.1.37), encoded by ATN13_2G39530 or ATN13_3G24060.
- O2, oxygen + 2 H+, proton + Coproporphyrinogen_III → 2 H2O, water + 2 CO2, carbon dioxide + Protoporphyrinogen_IX in the chloroplast. coproporphyrinogen III oxidase d0 (EC 1.3.3.3), encoded by ATN13_1G12460 or ATN13_4G13400.
- 3 O2, oxygen + Protoporphyrinogen_IX → 3 Hydrogen peroxide + Protoporphyrin in the chloroplast. protoporphyrinogen-IX:oxygen oxidoreductase (EC 1.3.3.4), encoded by ATN13_4G11790.
- NADPH + O2, oxygen + H+, proton + 13(1)-Hydroxy-magnesium-protoporphyrin IX 13-monomethyl ester → 2 H2O, water + NADP+ + 13(1)-Oxo-magnesium-protoporphyrin IX 13-monomethyl ester in the chloroplast. magnesium-protoporphyrin IX monomethyl ester (oxidative) cyclase (EC 1.14.13.81), encoded by ATN13_3G52380.

Genes: ATN13_4G11790, ATN13_2G39530, ATN13_3G24060, ATN13_1G12460, ATN13_4G13400, ATN13_3G52380

Subsystem: MetaCyc:3,8-divinyl-chlorophyllide a biosynthesis I (aerobic, light-dependent)